Pentose phosphate pathway in Mycobacterium tuberculosis H37Rv
Subsystem of Model Exported from COBRA Toolbox (HigherPlantsModelling/Frontiers-in-Plant-Science), a genome-scale metabolic model of Mycobacterium tuberculosis H37Rv. It holds 10 reactions.
The model file names no subsystems; reactions are grouped by the subsystem or pathway that their identifiers have in BiGG, VMH, KEGG or MetaCyc, so a group may be only a fragment of its pathway.

reaction | equation | compartment | EC | gene rule | PMID
Ribulose 5-Phosphate 3-Epimerase | Ru5P ⇌ Xu5P | unknownCompartment2 | - | - | -
Ribose-5-phosphate isomerase | R5P ⇌ Ru5P | cytoplasm | 5.3.1.6 | - | -
Ribulose 5-phosphate 3-epimerase | Ru5P ⇌ Xu5P | cytoplasm | 5.1.3.1 | - | -
Transaldolase | G3P + S7P ⇌ E4P + F6P | cytoplasm | 2.2.1.2 | - | -
Transketolase | F6P + G3P → E4P + Xu5P | cytoplasm | 2.2.1.1 | - | -
Ribulose 5-Phosphate 3-Epimerase | Ru5P ⇌ Xu5P | nucleus | - | - | -
Ribose-5-phosphate isomerase | R5P ⇌ Ru5P | cytoplasm | 5.3.1.6 | - | -
Ribulose 5-phosphate 3-epimerase | Ru5P ⇌ Xu5P | cytoplasm | 5.1.3.1 | - | -
Transaldolase | G3P + S7P ⇌ E4P + F6P | cytoplasm | 2.2.1.2 | - | -
Transketolase | F6P + G3P → E4P + Xu5P | cytoplasm | 2.2.1.1 | - | -